workspaceWorkingMsiModel25Aug (franciscozorrilla/Chalmers-iGEM2018): Arginine and proline metabolism
Organism: an organism or community that the file does not name
9 reactions.

1. 2-(Nomega-L-arginino)succinate arginine-lyase (fumarate-forming) (r38), EC 4.3.2.1
   N(omega)-(L-Arginino)succinate → L-Arginine + Fumarate  (system)

2. L-glutamate-5-semialdehyde:NADP+ 5-oxidoreductase (phosphorylating) (r39), EC 1.2.1.41
   NADPH + L-Glutamyl 5-phosphate → L-Glutamate 5-semialdehyde + NADP+ + Phosphate  (system)

3. Reaction non-enzymatic (r41)
   L-Glutamate 5-semialdehyde ⇌ 1-Pyrroline-5-carboxylate + H2O  (system)

4. ATP:L-glutamate 5-phosphotransferase (r40), EC 2.7.2.11
   ATP + L-Glutamate → ADP + L-Glutamyl 5-phosphate  (system)

5. histidinol-phosphate transaminase (r42), EC 2.6.1.9
   L-Glutamate + 3-(Imidazol-4-yl)-2-oxopropyl phosphate → 2-Oxoglutarate + L-Histidinol phosphate  (system)

6. ornithine transaminase (r45), EC 2.6.1.11
   2-Oxoglutarate + Ornithine → L-Glutamate 5-semialdehyde + L-Glutamate  (system)

7. ornithine transacetylase (r46), EC 2.3.1.35
   N2-Acetyl-L-ornithine + L-Glutamate ⇌ N-Acetyl-L-glutamate + Ornithine  (system)

8. ornithine carbamoyltransferase (r43), EC 2.1.3.3
   Carbamoyl phosphate + Ornithine → L-Citrulline + Phosphate  (system)

9. Ornithine Decarboxylase (r44), EC 4.1.1.17
   Ornithine → CO2 + Putrescine  (system)